Reactions with no subsystem in Lacticaseibacillus casei (part 1 of 2)
Subsystem of Lactobacillus casei strain HZ-1 (Tjmoutinho/Lactobacillus), a genome-scale metabolic model of Lacticaseibacillus casei. It holds 291 reactions and 209 genes.

1. N-Acyl-L-aspartate amidohydrolase (rxn00390_c), EC 3.5.1.15
   H2O + N-Acyl-L-aspartate <=> L-Aspartate + Carboxylic acid  (cytosol)
   Genes: 1582__SBML_DOTYSBML_DOT__peg_._2319

2. aminopeptidase (rxn12637_c), EC 3.4.13.18
   H2O + gly-asp-L <=> Glycine + L-Aspartate  (cytosol)
   Genes: 1582__SBML_DOTYSBML_DOT__peg_._1012 or 1582__SBML_DOTYSBML_DOT__peg_._1594

3. Gly-Phe aminopeptidase (rxn12846_c), EC 3.4.11.2
   H2O + Gly-Phe <=> Glycine + L-Phenylalanine  (cytosol)
   Genes: 1582__SBML_DOTYSBML_DOT__peg_._1012 or 1582__SBML_DOTYSBML_DOT__peg_._1594

4. aminopeptidase (rxn12641_c), EC 3.4.13.18
   H2O + L-alanylglycine <=> Glycine + L-Alanine  (cytosol)
   Genes: 1582__SBML_DOTYSBML_DOT__peg_._1012 or 1582__SBML_DOTYSBML_DOT__peg_._1594

5. Gly-Try aminopeptidase (rxn12847_c), EC 3.4.11.2
   H2O + Gly-Tyr <=> Glycine + L-Tyrosine  (cytosol)
   Genes: 1582__SBML_DOTYSBML_DOT__peg_._1012 or 1582__SBML_DOTYSBML_DOT__peg_._1594

6. aminopeptidase (rxn12646_c), EC 3.4.13.18
   H2O + Gly-Gln <=> Glycine + L-Glutamine  (cytosol)
   Genes: 1582__SBML_DOTYSBML_DOT__peg_._1012 or 1582__SBML_DOTYSBML_DOT__peg_._1594

7. Gly-Cys aminopeptidase (rxn12844_c), EC 3.4.11.2
   H2O + Gly-Cys <=> Glycine + L-Cysteine  (cytosol)
   Genes: 1582__SBML_DOTYSBML_DOT__peg_._1012 or 1582__SBML_DOTYSBML_DOT__peg_._1594

8. methionyl aminopeptidase (rxn12634_c)
   H2O + gly-glu-L <=> L-Glutamate + Glycine  (cytosol)
   Genes: 1582__SBML_DOTYSBML_DOT__peg_._1012 or 1582__SBML_DOTYSBML_DOT__peg_._1594

9. 10-Formyltetrahydrofolate:L-glutamate ligase (ADP-forming) (rxn01210_c), EC 6.3.2.12, 6.3.2.17
   ATP + L-Glutamate + 10-Formyltetrahydrofolate => ADP + Phosphate + H+ + 10-Formyl-THF-L-glutamate  (cytosol)
   Genes: 1582__SBML_DOTYSBML_DOT__peg_._971 and 1582__SBML_DOTYSBML_DOT__peg_._971

10. methionyl aminopeptidase (rxn12640_c)
   H2O + ala-L-glu-L <=> L-Glutamate + L-Alanine  (cytosol)
   Genes: 1582__SBML_DOTYSBML_DOT__peg_._1012 or 1582__SBML_DOTYSBML_DOT__peg_._1594

11. 4-Hydroxy-L-glutamate:2-oxoglutarate aminotransferase (rxn02339_c), EC 2.6.1.23
   2-Oxoglutarate + 4-Hydroxy-L-glutamate <=> L-Glutamate + 4-Hydroxy-2-oxoglutarate  (cytosol)
   Genes: 1582__SBML_DOTYSBML_DOT__peg_._2241

12. ATP:L-glutamate 1-phosphotransferase (rxn00181_c), EC 2.7.2.13
   ATP + L-Glutamate + H+ <=> ADP + L-Glutamyl 1-phosphate  (cytosol)
   Genes: 1582__SBML_DOTYSBML_DOT__peg_._460

13. GramPositiveBiomass auto biomass (bio1)
   41.2914 ATP + 0.00793966 NAD + 0.00793966 NADP + 0.00793966 CoA + 0.00793966 FAD + 0.00793966 Pyridoxal phosphate + 0.00793966 S-Adenosyl-L-methionine + 0.261005 L-Glutamate + 0.00793966 Heme + 0.00793966 Mn2+ + 0.409331 Glycine + 0.00793966 Zn2+ + 0.267561 L-Alanine + 0.0424026 GTP + 0.323695 L-Lysine + 0.148326 L-Aspartate + 0.00793966 GSH + 0.00793966 Sulfate + 0.193398 L-Arginine + 0.0261242 CTP + 0.261005 L-Glutamine + 0.216753 L-Serine + 0.00793966 TPP + 0.00793966 Cu2+ + 0.113498 L-Methionine + 0.0282247 UTP + 0.00793966 Ca2+ + 0.0544956 L-Tryptophan + 0.176189 L-Phenylalanine + 41.257 H+ + 0.11104 L-Tyrosine + 0.056954 L-Cysteine + 0.00793966 Tetrahydrofolate + 0.00793966 Cl- + 0.34746 L-Leucine + 0.0144773 dATP + 0.00793966 Putrescine + 0.0819482 L-Histidine + 0.161028 L-Proline + 0.148326 L-Asparagine + 0.00793966 Co2+ + 0.307716 L-Valine + 0.186842 L-Threonine + 0.00793966 Calomide + 0.00793966 10-Formyltetrahydrofolate + 0.00793966 K+ + 0.00793966 Riboflavin + 0.0123972 dGTP + 0.00793966 Mg + 0.00793966 Spermidine + 0.270429 L-Isoleucine + 0.00793966 5-Methyltetrahydrofolate + 0.0123972 dCTP + 0.0144773 TTP + 0.00793966 Siroheme + 0.00180606 Bactoprenyl diphosphate + 0.00793966 Fe2+ + 0.00793966 fe3 + 0.00180606 tcam + 0.00793966 ACP + 0.00793966 2-Demethylmenaquinone 8 + 0.00793966 Menaquinone 8 + 0.00858713 phosphatidylethanolamine dioctadecanoyl + 0.00858713 Phosphatidylglycerol dioctadecanoyl + 0.00793966 Ubiquinone-8 + 0.00180606 Peptidoglycan polymer (n subunits) + 0.00180606 glycerol teichoic acid (n=45), linked, unsubstituted + 0.00180606 glycerol teichoic acid (n=45), linked, D-ala substituted + 0.00180606 glycerol teichoic acid (n=45), linked, glucose substituted + 0.00858713 Diisoheptadecanoylphosphatidylethanolamine + 0.00858713 Dianteisoheptadecanoylphosphatidylethanolamine + 0.00858713 Diisoheptadecanoylphosphatidylglycerol + 0.00858713 Dianteisoheptadecanoylphosphatidylglycerol + 0.00180606 Stearoyllipoteichoic acid (n=24), linked, unsubstituted + 0.00180606 Isoheptadecanoyllipoteichoic acid (n=24), linked, unsubstituted + 0.00180606 Anteisoheptadecanoyllipoteichoic acid (n=24), linked, unsubstituted + 0.00180606 Stearoyllipoteichoic acid (n=24), linked, glucose substituted + 0.00180606 Isoheptadecanoyllipoteichoic acid (n=24), linked, glucose substituted + 0.00180606 Anteisoheptadecanoyllipoteichoic acid (n=24), linked, glucose substituted + 0.00180606 Stearoyllipoteichoic acid (n=24), linked, N-acetyl-D-glucosamine + 0.00180606 Isoheptadecanoyllipoteichoic acid (n=24), linked, N-acetyl-D-glucosamine + 0.00180606 Anteisoheptadecanoyllipoteichoic acid (n=24), linked, N-acetyl-D-glucosamine + 0.00180606 Stearoyllipoteichoic acid (n=24), linked, D-alanine substituted + 0.00180606 Isoheptadecanoyllipoteichoic acid (n=24), linked, D-alanine substituted + 0.00180606 Anteisoheptadecanoyllipoteichoic acid (n=24), linked, D-alanine substituted + 0.00858713 Stearoylcardiolipin (B. subtilis) + 0.00858713 Isoheptadecanoylcardiolipin (B. subtilis) + 0.00858713 Anteisoheptadecanoylcardiolipin (B. subtilis) + Protein biosynthesis + DNA replication + RNA transcription => 45.354 H2O + 41.257 ADP + 41.2491 Phosphate + 0.184895 PPi + 0.00793966 Dimethylbenzimidazole + 0.00793966 Cobinamide + Biomass + 0.00793966 apo-ACP + 0.00722423 Peptidoglycan polymer (n-1 subunits)  (cytosol)

14. Peptidoglycan subunit synthesis (rxn10199_c)
   Undecaprenyl-diphospho-N-acetylmuramoyl--N-acetylglucosamine-L-ala-D-glu-meso-2-6-diaminopimeloyl-D-ala-D-ala + Peptidoglycan polymer (n-1 subunits) <=> Bactoprenyl diphosphate + Peptidoglycan polymer (n subunits)  (cytosol)
   Genes: 1582__SBML_DOTYSBML_DOT__peg_._171 or 1582__SBML_DOTYSBML_DOT__peg_._2235 or 1582__SBML_DOTYSBML_DOT__peg_._2812

15. Teichoic acid (glucose substituted) export (rxn10195_c), EC 3.6.3.40
   Prenol-45n teichoic acid-glucose substituted + Peptidoglycan polymer (n-1 subunits) => H+ + Undecaprenylphosphate + glycerol teichoic acid (n=45), linked, glucose substituted  (cytosol)

16. Teichoic acid (D-alanine substituted) export (rxn10196_c), EC 3.6.3.40
   Prenol-45n teichoic acid-alanine substituted + Peptidoglycan polymer (n-1 subunits) => H+ + Undecaprenylphosphate + glycerol teichoic acid (n=45), linked, D-ala substituted  (cytosol)

17. Teichoic acid (unsubstituted) export (rxn10194_c), EC 3.6.3.40
   Prenol-45n teichoic acid + Peptidoglycan polymer (n-1 subunits) => H+ + Undecaprenylphosphate + glycerol teichoic acid (n=45), linked, unsubstituted  (cytosol)

18. methionyl aminopeptidase (rxn12644_c)
   H2O + ala-L-Thr-L <=> L-Alanine + L-Threonine  (cytosol)
   Genes: 1582__SBML_DOTYSBML_DOT__peg_._1012 or 1582__SBML_DOTYSBML_DOT__peg_._1594

19. aminopeptidase (rxn12639_c), EC 3.4.13.18
   H2O + Ala-Gln <=> L-Alanine + L-Glutamine  (cytosol)
   Genes: 1582__SBML_DOTYSBML_DOT__peg_._1012 or 1582__SBML_DOTYSBML_DOT__peg_._1594

20. aminopeptidase (rxn12633_c), EC 3.4.13.18
   H2O + ala-L-asp-L <=> L-Alanine + L-Aspartate  (cytosol)
   Genes: 1582__SBML_DOTYSBML_DOT__peg_._1012 or 1582__SBML_DOTYSBML_DOT__peg_._1594

21. aminopeptidase (rxn12642_c), EC 3.4.13.18
   H2O + Ala-His <=> L-Alanine + L-Histidine  (cytosol)
   Genes: 1582__SBML_DOTYSBML_DOT__peg_._1012 or 1582__SBML_DOTYSBML_DOT__peg_._1594

22. methionyl aminopeptidase (rxn12636_c)
   H2O + H+ + met-L-ala-L <=> L-Alanine + L-Methionine  (cytosol)
   Genes: 1582__SBML_DOTYSBML_DOT__peg_._1012 or 1582__SBML_DOTYSBML_DOT__peg_._1594

23. aminopeptidase (rxn12635_c), EC 3.4.13.18
   H2O + Gly-Met <=> Glycine + L-Methionine  (cytosol)
   Genes: 1582__SBML_DOTYSBML_DOT__peg_._1012 or 1582__SBML_DOTYSBML_DOT__peg_._1594

24. Gly-Leu aminopeptidase (rxn12845_c), EC 3.4.11.2
   H2O + Gly-Leu <=> Glycine + L-Leucine  (cytosol)
   Genes: 1582__SBML_DOTYSBML_DOT__peg_._1012 or 1582__SBML_DOTYSBML_DOT__peg_._1594

25. Glycodeoxycholate amidohydrolase (rxn03094_c), EC 3.5.1.24
   H2O + Glycodeoxycholate <=> Glycine + Deoxycholate  (cytosol)
   Genes: 1582__SBML_DOTYSBML_DOT__peg_._2740 or 1582__SBML_DOTYSBML_DOT__peg_._85

26. methionyl aminopeptidase (rxn12645_c)
   H2O + gly-asn-L <=> Glycine + L-Asparagine  (cytosol)
   Genes: 1582__SBML_DOTYSBML_DOT__peg_._1012 or 1582__SBML_DOTYSBML_DOT__peg_._1594

27. Taurodeoxycholate amidohydrolase (rxn03095_c), EC 3.5.1.24
   H2O + Taurodeoxycholate <=> Taurine + Deoxycholate  (cytosol)
   Genes: 1582__SBML_DOTYSBML_DOT__peg_._2740 or 1582__SBML_DOTYSBML_DOT__peg_._85

28. N(alpha)-Benzyloxycarbonyl-L-leucine urethanehydrolase (rxn01854_c), EC 3.5.1.64
   H2O + H+ + N(alpha)-Benzyloxycarbonyl-L-leucine <=> CO2 + L-Leucine + Phenylcarbinol  (cytosol)
   Genes: 1582__SBML_DOTYSBML_DOT__peg_._1909

29. L-Histidinol:NAD+ oxidoreductase (rxn00859_c), EC 1.1.1.23
   H2O + 2 NAD + L-Histidinol <=> 2 NADH + 3 H+ + L-Histidine  (cytosol)
   Genes: 1582__SBML_DOTYSBML_DOT__peg_._2184

30. thiazole phosphate synthesis (rxn09310_c)
   ATP + L-Tyrosine + L-Cysteine + 1-deoxy-D-xylulose5-phosphate => H2O + CO2 + PPi + AMP + L-Alanine + 2 H+ + 4-Methyl-5--2-phosphoethyl-thiazole + 4-Hydroxy-benzylalcohol  (cytosol)
   Genes: 1582__SBML_DOTYSBML_DOT__peg_._932

31. O-Acylcarnitine acylhydrolase (rxn06062_c), EC 3.1.1.28
   H2O + O-Acylcarnitine <=> Carboxylic acid + H+ + Carnitine  (cytosol)
   Genes: 1582__SBML_DOTYSBML_DOT__peg_._399

32. Acyl-CoA hydrolase (rxn05824_c), EC 3.1.2.18, 3.1.2.19, 3.1.2.20
   H2O + Acyl-CoA <=> CoA + Carboxylic acid + 2 H+  (cytosol)
   Genes: 1582__SBML_DOTYSBML_DOT__peg_._2522

33. palmitoyl-lipoteichoic acid synthesis (n=24), linked, glucose substituted (rxn10298_c), EC 2.4.1.52
   24 UDP-glucose + Palmitoyllipoteichoic acid (n=24), linked, unsubstituted <=> 24 UDP + Palmitoyllipoteichoic acid (n=24), linked, glucose substituted  (cytosol)
   Genes: 1582__SBML_DOTYSBML_DOT__peg_._903 or 1582__SBML_DOTYSBML_DOT__peg_._904

34. FACOAL160(ISO) (rxn05250_c), EC 6.2.1.3
   ATP + CoA + fa6 => PPi + AMP + fa6coa  (cytosol)
   Genes: 1582__SBML_DOTYSBML_DOT__peg_._519

35. 14-methyl-pentadecanoyl-ACP:[acyl-carrier-protein] transferase (rxn05456_c), EC 2.3.1.0
   CoA + 2 H+ + 14-methyl-pentadecanoyl-ACP <=> fa6coa + ACP  (cytosol)
   Genes: 1582__SBML_DOTYSBML_DOT__peg_._2620

36. [Acyl-carrier-protein] acetyltransferase (rxn05457_c)
   CoA + Myristoyl-ACP <=> Myristoyl-CoA + ACP  (cytosol)
   Genes: 1582__SBML_DOTYSBML_DOT__peg_._2620

37. stearyl-ACP:[acyl-carrier-protein] transferase (rxn05459_c), EC 2.3.1.3
   CoA + H+ + Octodecanoyl-ACP <=> strcoa + ACP  (cytosol)
   Genes: 1582__SBML_DOTYSBML_DOT__peg_._2620

38. 13-methyl-tetra-decanoyl-ACP:[acyl-carrier-protein] transferase (rxn05453_c), EC 2.3.1.0
   CoA + 2 H+ + 13-methyl-tetra-decanoyl-ACP <=> fa3coa + ACP  (cytosol)
   Genes: 1582__SBML_DOTYSBML_DOT__peg_._2620

39. 2-methylbutanoyl-CoA:[acyl-carrier-protein] transferase (rxn05358_c), EC 2.3.1.0
   2-Methylbutyryl-CoA + ACP <=> CoA + H+ + 2-methylbutyryl-ACP  (cytosol)
   Genes: 1582__SBML_DOTYSBML_DOT__peg_._2620

40. 4-methyl-3-oxo-hexanoyl-ACP:malonyl-[acyl-carrier-protein] C-acyltransferase (decarboxylating) (rxn05359_c), EC 2.3.1.0
   Malonyl-acyl-carrierprotein- + 2-methylbutyryl-ACP => CO2 + ACP + 4-methyl-3-oxo-hexanoyl-ACP  (cytosol)
   Genes: 1582__SBML_DOTYSBML_DOT__peg_._2618 and 1582__SBML_DOTYSBML_DOT__peg_._2623

41. 2-methylpropionyl-CoA:[acyl-carrier-protein] transferase (rxn05408_c), EC 2.3.1.0
   Isobutyryl-CoA + ACP <=> CoA + H+ + isobutyryl-ACP  (cytosol)
   Genes: 1582__SBML_DOTYSBML_DOT__peg_._2620

42. 2-methylpropionyl-ACP:malonyl-[acyl-carrier-protein] C-acyltransferase (decarboxylating) (rxn05409_c), EC 2.3.1.0
   Malonyl-acyl-carrierprotein- + isobutyryl-ACP => CO2 + ACP + 4-methyl-3-oxo-pentanoyl-ACP  (cytosol)
   Genes: 1582__SBML_DOTYSBML_DOT__peg_._2618 and 1582__SBML_DOTYSBML_DOT__peg_._2623

43. 14-methyl-hexa-decanoyl-ACP:[acyl-carrier-protein] transferase (rxn05452_c), EC 2.3.1.0
   CoA + 2 H+ + 14-methyl-hexa-decanoyl-ACP <=> fa12coa + ACP  (cytosol)
   Genes: 1582__SBML_DOTYSBML_DOT__peg_._2620

44. anteisoheptadecanoyl-1-acylglycerol-3-phosphate O-acyltransferase (rxn10215_c), EC 2.3.1.51
   fa12coa + 1-anteisoheptadecanoyl-sn-glycerol 3-phosphate => CoA + H+ + 1,2-dianteisoheptadecanoyl-sn-glycerol 3-phosphate  (cytosol)

45. anteisoheptadecanoyl-Diacylglycerol kinase (rxn10254_c), EC 2.7.1.107
   ATP + 1,2-Dianteisoheptadecanoyl-sn-glycerol <=> ADP + 1,2-dianteisoheptadecanoyl-sn-glycerol 3-phosphate  (cytosol)
   Genes: 1582__SBML_DOTYSBML_DOT__peg_._1945

46. anteisoheptadecanoyl-phosphatidate cytidylyltransferase (rxn10221_c), EC 2.7.7.41
   CTP + 1,2-dianteisoheptadecanoyl-sn-glycerol 3-phosphate <=> PPi + H+ + CDP-1,2-dianteisoheptadecanoylglycerol  (cytosol)
   Genes: 1582__SBML_DOTYSBML_DOT__peg_._1530

47. anteisoheptadecanoyl-CDPdiacylglycerol:sn-glycerol-3-phosphate 3-phosphatidyltransferase (rxn10260_c), EC 2.7.8.5
   Glycerol-3-phosphate + CDP-1,2-dianteisoheptadecanoylglycerol <=> CMP + Dianteisoheptadecanoylphosphatidylglycerophosphate  (cytosol)
   Genes: 1582__SBML_DOTYSBML_DOT__peg_._412

48. anteisoheptadecanoyl-Phosphatidylglycerophosphate phosphohydrolase (rxn10266_c), EC 3.1.3.27
   H2O + Dianteisoheptadecanoylphosphatidylglycerophosphate => Phosphate + H+ + Dianteisoheptadecanoylphosphatidylglycerol  (cytosol)

49. anteisoheptadecanoyl-cardiolipin synthase (rxn10338_c)
   2 Dianteisoheptadecanoylphosphatidylglycerol => Glycerol + Anteisoheptadecanoylcardiolipin (B. subtilis)  (cytosol)

50. Glycerophosphodiester phosphodiesterase (Glycerophosphoglycerol) (rxn08669_c), EC 3.1.4.46
   H2O + Glycerophosphoglycerol <=> H+ + Glycerol-3-phosphate + Glycerol  (cytosol)
   Genes: 1582__SBML_DOTYSBML_DOT__peg_._163 or 1582__SBML_DOTYSBML_DOT__peg_._2312 or 1582__SBML_DOTYSBML_DOT__peg_._2816

51. isopentadecanoyl-CDPdiacylglycerol:sn-glycerol-3-phosphate 3-phosphatidyltransferase (rxn10262_c), EC 2.7.8.5
   Glycerol-3-phosphate + CDP-1,2-diisopentadecanoylglycerol <=> CMP + Diisopentadecanoylphosphatidylglycerophosphate  (cytosol)
   Genes: 1582__SBML_DOTYSBML_DOT__peg_._412

52. anteisopentadecanoyl-CDPdiacylglycerol:sn-glycerol-3-phosphate 3-phosphatidyltransferase (rxn10263_c), EC 2.7.8.5
   Glycerol-3-phosphate + CDP-1,2-dianteisopentadecanoylglycerol <=> CMP + Dianteisopentadecanoylphosphatidylglycerophosphate  (cytosol)
   Genes: 1582__SBML_DOTYSBML_DOT__peg_._412

53. Phosphatidylglycerol synthase (n-C16:0) (rxn09111_c), EC 2.7.8.5
   Glycerol-3-phosphate + CDP-1,2-dihexadecanoylglycerol <=> CMP + Phosphatidylglycerophosphate dihexadecanoyl  (cytosol)
   Genes: 1582__SBML_DOTYSBML_DOT__peg_._412

54. Phosphatidylglycerol synthase (n-C18:1) (rxn09114_c), EC 2.7.8.5
   Glycerol-3-phosphate + CDP-1,2-dioctadec-11-enoylglycerol <=> CMP + Phosphatidylglycerophosphate dioctadec-11-enoyl  (cytosol)
   Genes: 1582__SBML_DOTYSBML_DOT__peg_._412

55. isohexadecanoyl-CDPdiacylglycerol:sn-glycerol-3-phosphate 3-phosphatidyltransferase (rxn10264_c), EC 2.7.8.5
   Glycerol-3-phosphate + CDP-1,2-diisohexadecanoylglycerol <=> CMP + Diisohexadecanoylphosphatidylglycerophosphate  (cytosol)
   Genes: 1582__SBML_DOTYSBML_DOT__peg_._412

56. glycerol-3-phosphate dehydrogenase (menaquinone-8) (rxn08557_c), EC 1.1.99.5
   Glycerol-3-phosphate + Menaquinone 8 => Glycerone-phosphate + Menaquinol 8  (cytosol)
   Genes: 1582__SBML_DOTYSBML_DOT__peg_._726

57. Phosphatidylglycerol synthase (n-C18:0) (rxn09113_c), EC 2.7.8.5
   Glycerol-3-phosphate + CDP-1,2-dioctadecanoylglycerol <=> CMP + Phosphatidylglycerophosphate dioctadecanoyl  (cytosol)
   Genes: 1582__SBML_DOTYSBML_DOT__peg_._412

58. Phosphatidylglycerol synthase (n-C14:1) (rxn09110_c), EC 2.7.8.5
   Glycerol-3-phosphate + CDP-1,2-ditetradec-7-enoylglycerol <=> CMP + Phosphatidylglycerophosphate ditetradec-7-enoyl  (cytosol)
   Genes: 1582__SBML_DOTYSBML_DOT__peg_._412

59. Phosphatidylglycerol synthase (n-C14:0) (rxn09109_c), EC 2.7.8.5
   Glycerol-3-phosphate + CDP-1,2-ditetradecanoylglycerol <=> CMP + Phosphatidylglycerophosphate ditetradecanoyl  (cytosol)
   Genes: 1582__SBML_DOTYSBML_DOT__peg_._412

60. isoheptadecanoyl-CDPdiacylglycerol:sn-glycerol-3-phosphate 3-phosphatidyltransferase (rxn10259_c), EC 2.7.8.5
   Glycerol-3-phosphate + CDP-1,2-diisoheptadecanoylglycerol <=> CMP + Diisoheptadecanoylphosphatidylglycerophosphate  (cytosol)
   Genes: 1582__SBML_DOTYSBML_DOT__peg_._412

61. isoheptadecanoyl-Phosphatidylglycerophosphate phosphohydrolase (rxn10265_c), EC 3.1.3.27
   H2O + Diisoheptadecanoylphosphatidylglycerophosphate => Phosphate + H+ + Diisoheptadecanoylphosphatidylglycerol  (cytosol)

62. isoheptadecanoyl-cardiolipin synthase (rxn10337_c)
   2 Diisoheptadecanoylphosphatidylglycerol => Glycerol + Isoheptadecanoylcardiolipin (B. subtilis)  (cytosol)

63. isotetradecanoyl-CDPdiacylglycerol:sn-glycerol-3-phosphate 3-phosphatidyltransferase (rxn10261_c), EC 2.7.8.5
   Glycerol-3-phosphate + CDP-1,2-diisotetradecanoylglycerol <=> CMP + Diisotetradecanoylphosphatidylglycerophosphate  (cytosol)
   Genes: 1582__SBML_DOTYSBML_DOT__peg_._412

64. Phosphatidylglycerol synthase (n-C12:0) (rxn09108_c), EC 2.7.8.5
   Glycerol-3-phosphate + CDP-1,2-didodecanoylglycerol <=> CMP + Phosphatidylglycerophosphate didodecanoyl  (cytosol)
   Genes: 1582__SBML_DOTYSBML_DOT__peg_._412

65. Phosphatidylglycerol synthase (n-C16:1) (rxn09112_c), EC 2.7.8.5
   Glycerol-3-phosphate + CDP-1,2-dihexadec-9-enoylglycerol <=> CMP + Phosphatidylglycerophosphate dihexadec-9-enoyl  (cytosol)
   Genes: 1582__SBML_DOTYSBML_DOT__peg_._412

66. Lysophospholipase L2 (2-acylglycerophosphotidate, n-C18:0) (rxn08822_c), EC 3.1.1.5
   2 H+ + Glycerol-3-phosphate + ocdca => H2O + 2-octadecanoyl-sn-glycerol 3-phosphate  (cytosol)

67. Phospholipase A1 (phosphatidate, n-C18:0) (periplasm) (rxn09128_c), EC 3.1.1.32
   H+ + ocdca + 2-octadecanoyl-sn-glycerol 3-phosphate => H2O + 1,2-dioctadecanoyl-sn-glycerol 3-phosphate  (cytosol)

68. CDP-diacylglycerol synthetase (n-C18:0) (rxn08311_c), EC 2.7.7.41
   CTP + 1,2-dioctadecanoyl-sn-glycerol 3-phosphate <=> PPi + H+ + CDP-1,2-dioctadecanoylglycerol  (cytosol)
   Genes: 1582__SBML_DOTYSBML_DOT__peg_._1530

69. diacylglycerol kinase (n-C18:0) (rxn08299_c), EC 2.7.1.107
   ATP + 1,2-Diacyl-sn-glycerol dioctadecanoyl <=> ADP + 1,2-dioctadecanoyl-sn-glycerol 3-phosphate  (cytosol)
   Genes: 1582__SBML_DOTYSBML_DOT__peg_._1945

70. anteisoheptadecanoyl-glycerol-3-phosphate O-acyltransferase (rxn10206_c), EC 2.3.1.15
   Glycerol-3-phosphate + fa12coa => CoA + 1-anteisoheptadecanoyl-sn-glycerol 3-phosphate  (cytosol)

71. isoheptadecanoyl-glycerol-3-phosphate O-acyltransferase (rxn10205_c), EC 2.3.1.15
   Glycerol-3-phosphate + fa11coa => CoA + 1-isoheptadecanoyl-sn-glycerol 3-phosphate  (cytosol)

72. isoheptadecanoyl-1-acylglycerol-3-phosphate O-acyltransferase (rxn10214_c), EC 2.3.1.51
   fa11coa + 1-isoheptadecanoyl-sn-glycerol 3-phosphate => CoA + H+ + 1,2-diisoheptadecanoyl-sn-glycerol 3-phosphate  (cytosol)

73. isoheptadecanoyl-Diacylglycerol kinase (rxn10253_c), EC 2.7.1.107
   ATP + 1,2-Diisoheptadecanoyl-sn-glycerol <=> ADP + 1,2-diisoheptadecanoyl-sn-glycerol 3-phosphate  (cytosol)
   Genes: 1582__SBML_DOTYSBML_DOT__peg_._1945

74. isoheptadecanoyl-phosphatidate cytidylyltransferase (rxn10220_c), EC 2.7.7.41
   CTP + 1,2-diisoheptadecanoyl-sn-glycerol 3-phosphate <=> PPi + H+ + CDP-1,2-diisoheptadecanoylglycerol  (cytosol)
   Genes: 1582__SBML_DOTYSBML_DOT__peg_._1530

75. isoheptadecanoyl-CDPdiacylglycerol-serine O-phosphatidyltransferase (rxn10226_c), EC 2.7.8.8
   L-Serine + CDP-1,2-diisoheptadecanoylglycerol => CMP + 2 H+ + Diisoheptadecanoylphosphatidylserine  (cytosol)

76. isoheptadecanoyl-phosphatidylserine decarboxylase (rxn10232_c), EC 4.1.1.65
   2 H+ + Diisoheptadecanoylphosphatidylserine => CO2 + Diisoheptadecanoylphosphatidylethanolamine  (cytosol)

77. anteisoheptadecanoyl-CDPdiacylglycerol-serine O-phosphatidyltransferase (rxn10227_c), EC 2.7.8.8
   L-Serine + CDP-1,2-dianteisoheptadecanoylglycerol => CMP + 2 H+ + Dianteisoheptadecanoylphosphatidylserine  (cytosol)

78. anteisoheptadecanoyl-phosphatidylserine decarboxylase (rxn10233_c), EC 4.1.1.65
   2 H+ + Dianteisoheptadecanoylphosphatidylserine => CO2 + Dianteisoheptadecanoylphosphatidylethanolamine  (cytosol)

79. 12-methyl-tetra-decanoyl-ACP:[acyl-carrier-protein] transferase (rxn05451_c), EC 2.3.1.0
   CoA + 2 H+ + 12-methyl-tetra-decanoyl-ACP <=> fa4coa + ACP  (cytosol)
   Genes: 1582__SBML_DOTYSBML_DOT__peg_._2620

80. 12-methyl-tridecanoyl-ACP:[acyl-carrier-protein] transferase (rxn05455_c), EC 2.3.1.0
   CoA + 2 H+ + 12-methyl-tridecanoyl-ACP <=> fa1coa + ACP  (cytosol)
   Genes: 1582__SBML_DOTYSBML_DOT__peg_._2620

81. 15-methyl-hexa-decanoyl-ACP:[acyl-carrier-protein] transferase (rxn05454_c), EC 2.3.1.0
   CoA + 2 H+ + 15-methyl-hexa-decanoyl-ACP <=> fa11coa + ACP  (cytosol)
   Genes: 1582__SBML_DOTYSBML_DOT__peg_._2620

82. 3-methylbutanoyl-CoA:[acyl-carrier-protein] transferase (rxn05383_c), EC 2.3.1.0
   Isovaleryl-CoA + ACP <=> CoA + H+ + isovaleryl-ACP  (cytosol)
   Genes: 1582__SBML_DOTYSBML_DOT__peg_._2620

83. 3-methylbutanoyl-ACP:malonyl-[acyl-carrier-protein] C-acyltransferase (decarboxylating) (rxn05384_c), EC 2.3.1.0
   Malonyl-acyl-carrierprotein- + isovaleryl-ACP => CO2 + ACP + 5-methyl-3-oxo-hexanoyl-ACP  (cytosol)
   Genes: 1582__SBML_DOTYSBML_DOT__peg_._2618 and 1582__SBML_DOTYSBML_DOT__peg_._2623

84. 5-methyl-3-oxo-hexanoyl-ACP:NADP+ oxidoreductase (rxn05385_c), EC 1.1.1.0
   NADPH + H+ + 5-methyl-3-oxo-hexanoyl-ACP => NADP + 5-methyl-3-hydroxy-hexanoyl-ACP  (cytosol)

85. 5-methyl-3-hydroxy-hexanoyl-ACP hydro-lyase (rxn05386_c), EC 4.2.1.0
   5-methyl-3-hydroxy-hexanoyl-ACP => H2O + 5-methyl-trans-hex-2-enoyl-ACP  (cytosol)

86. 5-methyl-trans-hex-2-enoyl-ACP:NADP+ oxidoreductase (A-specific) (rxn05387_c), EC 1.3.1.0
   NADPH + H+ + 5-methyl-trans-hex-2-enoyl-ACP => NADP + 5-methyl-hexanoyl-ACP  (cytosol)

87. 5-methyl-hexanoyl-ACP:malonyl-[acyl-carrier-protein] C-acyltransferase (decarboxylating) (rxn05388_c), EC 2.3.1.0
   Malonyl-acyl-carrierprotein- + 5-methyl-hexanoyl-ACP => CO2 + ACP + 7-methyl-3-oxo-octanoyl-ACP  (cytosol)
   Genes: 1582__SBML_DOTYSBML_DOT__peg_._2618 and 1582__SBML_DOTYSBML_DOT__peg_._2623

88. 7-methyl-3-oxo-octanoyl-ACP:NADP+ oxidoreductase (rxn05389_c), EC 1.1.1.0
   NADPH + H+ + 7-methyl-3-oxo-octanoyl-ACP => NADP + 7-methyl-3-hydroxy-octanoyl-ACP  (cytosol)

89. 7-methyl-3-hydroxy-octanoyl-ACP hydro-lyase (rxn05390_c), EC 4.2.1.0
   7-methyl-3-hydroxy-octanoyl-ACP => H2O + 7-methyl-trans-oct-2-enoyl-ACP  (cytosol)

90. 7-methyl-trans-oct-2-enoyl-ACP:NADP+ oxidoreductase (A-specific) (rxn05391_c), EC 1.3.1.0
   NADPH + H+ + 7-methyl-trans-oct-2-enoyl-ACP => NADP + 7-methyl-octanoyl-ACP  (cytosol)

91. 7-methyl-octanoyl-ACP:malonyl-[acyl-carrier-protein] C-acyltransferase (decarboxylating) (rxn05392_c), EC 2.3.1.0
   Malonyl-acyl-carrierprotein- + 7-methyl-octanoyl-ACP => CO2 + ACP + 9-methyl-3-oxo-decanoyl-ACP  (cytosol)
   Genes: 1582__SBML_DOTYSBML_DOT__peg_._2618 and 1582__SBML_DOTYSBML_DOT__peg_._2623

92. 9-methyl-3-oxo-decanoyl-ACP:NADP+ oxidoreductase (rxn05393_c), EC 1.1.1.0
   NADPH + H+ + 9-methyl-3-oxo-decanoyl-ACP => NADP + 9-methyl-3-hydroxy-decanoyl-ACP  (cytosol)

93. 9-methyl-3-hydroxy-decanoyl-ACP hydro-lyase (rxn05394_c), EC 4.2.1.0
   9-methyl-3-hydroxy-decanoyl-ACP => H2O + 9-methyl-trans-dec-2-enoyl-ACP  (cytosol)

94. 9-methyl-trans-dec-2-enoyl-ACP:NADP+ oxidoreductase (A-specific) (rxn05395_c), EC 1.3.1.0
   NADPH + H+ + 9-methyl-trans-dec-2-enoyl-ACP => NADP + 9-methyl-decanoyl-ACP  (cytosol)

95. 9-methyl-decanoyl-ACP:malonyl-[acyl-carrier-protein] C-acyltransferase (decarboxylating) (rxn05396_c), EC 2.3.1.0
   Malonyl-acyl-carrierprotein- + 9-methyl-decanoyl-ACP => CO2 + ACP + 11-methyl-3-oxo-dodecanoyl-ACP  (cytosol)
   Genes: 1582__SBML_DOTYSBML_DOT__peg_._2618 and 1582__SBML_DOTYSBML_DOT__peg_._2623

96. 11-methyl-3-oxo-dodecanoyl-ACP:NADP+ oxidoreductase (rxn05397_c), EC 1.1.1.0
   NADPH + H+ + 11-methyl-3-oxo-dodecanoyl-ACP => NADP + 11-methyl-3-hydroxy-dodecanoyl-ACP  (cytosol)

97. 11-methyl-3-hydroxy-dodecanoyl-ACP hydro-lyase (rxn05398_c), EC 4.2.1.0
   11-methyl-3-hydroxy-dodecanoyl-ACP => H2O + 11-methyl-trans-dodec-2-enoyl-ACP  (cytosol)

98. 11-methyl-trans-dodec-2-enoyl-ACP:NADP+ oxidoreductase (A-specific) (rxn05399_c), EC 1.3.1.0
   NADPH + H+ + 11-methyl-trans-dodec-2-enoyl-ACP => NADP + 11-methyl-dodecanoyl-ACP  (cytosol)

99. 11-methyl-dodecanoyl-ACP:malonyl-[acyl-carrier-protein] C-acyltransferase (decarboxylating) (rxn05400_c), EC 2.3.1.0
   Malonyl-acyl-carrierprotein- + 11-methyl-dodecanoyl-ACP => CO2 + ACP + 13-methyl-3-oxo-tetra-decanoyl-ACP  (cytosol)
   Genes: 1582__SBML_DOTYSBML_DOT__peg_._2618 and 1582__SBML_DOTYSBML_DOT__peg_._2623

100. 13-methyl-3-oxo-tetra-decanoyl-ACP:NADP+ oxidoreductase (rxn05401_c), EC 1.1.1.0
   NADPH + H+ + 13-methyl-3-oxo-tetra-decanoyl-ACP => NADP + 13-methyl-3-hydroxy-tetra-decanoyl-ACP  (cytosol)

101. 13-methyl-3-hydroxy-tetra-decanoyl-ACP hydro-lyase (rxn05402_c), EC 4.2.1.0
   13-methyl-3-hydroxy-tetra-decanoyl-ACP => H2O + 13-methyl-trans-tetra-dec-2-enoyl-ACP  (cytosol)

102. 13-methyl-trans-tetra-dec-2-enoyl-ACP:NADP+ oxidoreductase (A-specific) (rxn05403_c), EC 1.3.1.0
   NADPH + H+ + 13-methyl-trans-tetra-dec-2-enoyl-ACP => NADP + 13-methyl-tetra-decanoyl-ACP  (cytosol)

103. 13-methyl-tetra-decanoyl-ACP:malonyl-[acyl-carrier-protein] C-acyltransferase (decarboxylating) (rxn05404_c), EC 2.3.1.0
   Malonyl-acyl-carrierprotein- + 13-methyl-tetra-decanoyl-ACP => CO2 + ACP + 15-methyl-3-oxo-hexa-decanoyl-ACP  (cytosol)
   Genes: 1582__SBML_DOTYSBML_DOT__peg_._2618 and 1582__SBML_DOTYSBML_DOT__peg_._2623

104. 15-methyl-3-oxo-hexa-decanoyl-ACP:NADP+ oxidoreductase (rxn05405_c), EC 1.1.1.0
   NADPH + H+ + 15-methyl-3-oxo-hexa-decanoyl-ACP => NADP + 15-methyl-3-hydroxy-hexa-decanoyl-ACP  (cytosol)

105. 15-methyl-3-hydroxy-hexa-decanoyl-ACP hydro-lyase (rxn05406_c), EC 4.2.1.0
   15-methyl-3-hydroxy-hexa-decanoyl-ACP => H2O + 15-methyl-trans-hexa-dec-2-enoyl-ACP  (cytosol)

106. 15-methyl-trans-hexa-dec-2-enoyl-ACP:NAD+ oxidoreductase (A-specific) (rxn05444_c), EC 1.3.1.0
   NADH + H+ + 15-methyl-trans-hexa-dec-2-enoyl-ACP => NAD + 15-methyl-hexa-decanoyl-ACP  (cytosol)

107. 4-methyl-3-oxo-hexanoyl-ACP:NADP+ oxidoreductase (rxn05360_c), EC 1.1.1.0
   NADPH + H+ + 4-methyl-3-oxo-hexanoyl-ACP => NADP + 4-methyl-3-hydroxy-hexanoyl-ACP  (cytosol)

108. 4-methyl-3-hydroxy-hexanoyl-ACP hydro-lyase (rxn05361_c), EC 4.2.1.0
   4-methyl-3-hydroxy-hexanoyl-ACP => H2O + 4-methyl-trans-hex-2-enoyl-ACP  (cytosol)

109. 4-methyl-trans-hex-2-enoyl-ACP:NADP+ oxidoreductase (A-specific) (rxn05362_c), EC 1.3.1.0
   NADPH + H+ + 4-methyl-trans-hex-2-enoyl-ACP => NADP + 4-methyl-hexanoyl-ACP  (cytosol)

110. 4-methyl-hexanoyl-ACP:malonyl-[acyl-carrier-protein] C-acyltransferase (decarboxylating) (rxn05363_c), EC 2.3.1.0
   Malonyl-acyl-carrierprotein- + 4-methyl-hexanoyl-ACP => CO2 + ACP + 6-methyl-3-oxo-octanoyl-ACP  (cytosol)
   Genes: 1582__SBML_DOTYSBML_DOT__peg_._2618 and 1582__SBML_DOTYSBML_DOT__peg_._2623

111. 6-methyl-3-oxo-octanoyl-ACP:NADP+ oxidoreductase (rxn05364_c), EC 1.1.1.0
   NADPH + H+ + 6-methyl-3-oxo-octanoyl-ACP => NADP + 6-methyl-3-hydroxy-octanoyl-ACP  (cytosol)

112. 6-methyl-3-hydroxy-octanoyl-ACP hydro-lyase (rxn05365_c), EC 4.2.1.0
   6-methyl-3-hydroxy-octanoyl-ACP => H2O + 6-methyl-trans-oct-2-enoyl-ACP  (cytosol)

113. 6-methyl-trans-oct-2-enoyl-ACP:NADP+ oxidoreductase (A-specific) (rxn05366_c), EC 1.3.1.0
   NADPH + H+ + 6-methyl-trans-oct-2-enoyl-ACP => NADP + 6-methyl-octanoyl-ACP  (cytosol)

114. 6-methyl-octanoyl-ACP:malonyl-[acyl-carrier-protein] C-acyltransferase (decarboxylating) (rxn05367_c), EC 2.3.1.0
   Malonyl-acyl-carrierprotein- + 6-methyl-octanoyl-ACP => CO2 + ACP + 8-methyl-3-oxo-decanoyl-ACP  (cytosol)
   Genes: 1582__SBML_DOTYSBML_DOT__peg_._2618 and 1582__SBML_DOTYSBML_DOT__peg_._2623

115. 8-methyl-3-oxo-decanoyl-ACP:NADP+ oxidoreductase (rxn05368_c), EC 1.1.1.0
   NADPH + H+ + 8-methyl-3-oxo-decanoyl-ACP => NADP + 8-methyl-3-hydroxy-decanoyl-ACP  (cytosol)

116. 8-methyl-3-hydroxy-decanoyl-ACP hydro-lyase (rxn05369_c), EC 4.2.1.0
   8-methyl-3-hydroxy-decanoyl-ACP => H2O + 8-methyl-trans-dec-2-enoyl-ACP  (cytosol)

117. 8-methyl-trans-dec-2-enoyl-ACP:NAD+ oxidoreductase (A-specific) (rxn05435_c), EC 1.3.1.0
   NADH + H+ + 8-methyl-trans-dec-2-enoyl-ACP => NAD + 8-methyl-decanoyl-ACP  (cytosol)

118. 8-methyl-decanoyl-ACP:malonyl-[acyl-carrier-protein] C-acyltransferase (decarboxylating) (rxn05371_c), EC 2.3.1.0
   Malonyl-acyl-carrierprotein- + 8-methyl-decanoyl-ACP => CO2 + ACP + 10-methyl-3-oxo-dodecanoyl-ACP  (cytosol)
   Genes: 1582__SBML_DOTYSBML_DOT__peg_._2618 and 1582__SBML_DOTYSBML_DOT__peg_._2623

119. 10-methyl-3-oxo-dodecanoyl-ACP:NADP+ oxidoreductase (rxn05372_c), EC 1.1.1.0
   NADPH + H+ + 10-methyl-3-oxo-dodecanoyl-ACP => NADP + 10-methyl-3-hydroxy-dodecanoyl-ACP  (cytosol)

120. 10-methyl-3-hydroxy-dodecanoyl-ACP hydro-lyase (rxn05373_c), EC 4.2.1.0
   10-methyl-3-hydroxy-dodecanoyl-ACP => H2O + 10-methyl-trans-dodec-2-enoyl-ACP  (cytosol)

121. 10-methyl-trans-dodec-2-enoyl-ACP:NAD+ oxidoreductase (A-specific) (rxn05436_c), EC 1.3.1.0
   NADH + H+ + 10-methyl-trans-dodec-2-enoyl-ACP => NAD + 10-methyl-dodecanoyl-ACP  (cytosol)

122. 10-methyl-dodecanoyl-ACP:malonyl-[acyl-carrier-protein] C-acyltransferase (decarboxylating) (rxn05375_c), EC 2.3.1.0
   Malonyl-acyl-carrierprotein- + 10-methyl-dodecanoyl-ACP => CO2 + ACP + 12-methyl-3-oxo-tetra-decanoyl-ACP  (cytosol)
   Genes: 1582__SBML_DOTYSBML_DOT__peg_._2618 and 1582__SBML_DOTYSBML_DOT__peg_._2623

123. 12-methyl-3-oxo-tetra-decanoyl-ACP:NADP+ oxidoreductase (rxn05376_c), EC 1.1.1.0
   NADPH + H+ + 12-methyl-3-oxo-tetra-decanoyl-ACP => NADP + 12-methyl-3-hydroxy-tetra-decanoyl-ACP  (cytosol)

124. 12-methyl-3-hydroxy-tetra-decanoyl-ACP hydro-lyase (rxn05377_c), EC 4.2.1.0
   12-methyl-3-hydroxy-tetra-decanoyl-ACP => H2O + 12-methyl-trans-tetra-dec-2-enoyl-ACP  (cytosol)

125. 12-methyl-trans-tetra-dec-2-enoyl-ACP:NAD+ oxidoreductase (A-specific) (rxn05437_c), EC 1.3.1.0
   NADH + H+ + 12-methyl-trans-tetra-dec-2-enoyl-ACP => NAD + 12-methyl-tetra-decanoyl-ACP  (cytosol)

126. 12-methyl-tetra-decanoyl-ACP:malonyl-[acyl-carrier-protein] C-acyltransferase (decarboxylating) (rxn05379_c), EC 2.3.1.0
   Malonyl-acyl-carrierprotein- + 12-methyl-tetra-decanoyl-ACP => CO2 + ACP + 14-methyl-3-oxo-hexa-decanoyl-ACP  (cytosol)
   Genes: 1582__SBML_DOTYSBML_DOT__peg_._2618 and 1582__SBML_DOTYSBML_DOT__peg_._2623

127. 14-methyl-3-oxo-hexa-decanoyl-ACP:NADP+ oxidoreductase (rxn05380_c), EC 1.1.1.0
   NADPH + H+ + 14-methyl-3-oxo-hexa-decanoyl-ACP => NADP + 14-methyl-3-hydroxy-hexa-decanoyl-ACP  (cytosol)

128. 14-methyl-3-hydroxy-hexa-decanoyl-ACP hydro-lyase (rxn05381_c), EC 4.2.1.0
   14-methyl-3-hydroxy-hexa-decanoyl-ACP => H2O + 14-methyl-trans-hexa-dec-2-enoyl-ACP  (cytosol)

129. 14-methyl-trans-hexa-dec-2-enoyl-ACP:NADP+ oxidoreductase (A-specific) (rxn05382_c), EC 1.3.1.0
   NADPH + H+ + 14-methyl-trans-hexa-dec-2-enoyl-ACP => NADP + 14-methyl-hexa-decanoyl-ACP  (cytosol)

130. DNA replication (rxn13783_c)
   => DNA replication  (cytosol)
   Genes: (1582__SBML_DOTYSBML_DOT__peg_._193 or 1582__SBML_DOTYSBML_DOT__peg_._2551 or 1582__SBML_DOTYSBML_DOT__peg_._990) and (1582__SBML_DOTYSBML_DOT__peg_._303 or 1582__SBML_DOTYSBML_DOT__peg_._305) and 1582__SBML_DOTYSBML_DOT__peg_._1191 and 1582__SBML_DOTYSBML_DOT__peg_._1197 and 1582__SBML_DOTYSBML_DOT__peg_._1557 and 1582__SBML_DOTYSBML_DOT__peg_._1577 and 1582__SBML_DOTYSBML_DOT__peg_._2112 and 1582__SBML_DOTYSBML_DOT__peg_._2119 and 1582__SBML_DOTYSBML_DOT__peg_._2120 and 1582__SBML_DOTYSBML_DOT__peg_._2130 and 1582__SBML_DOTYSBML_DOT__peg_._2150 and 1582__SBML_DOTYSBML_DOT__peg_._2157 and 1582__SBML_DOTYSBML_DOT__peg_._2158 and 1582__SBML_DOTYSBML_DOT__peg_._2404 and 1582__SBML_DOTYSBML_DOT__peg_._294 and 1582__SBML_DOTYSBML_DOT__peg_._295 and 1582__SBML_DOTYSBML_DOT__peg_._300 and 1582__SBML_DOTYSBML_DOT__peg_._301 and 1582__SBML_DOTYSBML_DOT__peg_._581

131. ATP:guanidinoethyyl-methyl-phosphate phosphotransferase (rxn03046_c), EC 2.7.3.7
   ATP + Guanidinoethyl methyl phosphate <=> ADP + H+ + N'-Phosphoguanidinoethyl methyl phosphate  (cytosol)
   Genes: 1582__SBML_DOTYSBML_DOT__peg_._1812

132. ATP:D-ribose-5-phosphate 1-phosphotransferase (rxn00771_c), EC 2.7.1.18
   ATP + H+ + ribose-5-phosphate <=> ADP + Ribose 1,5-bisphosphate  (cytosol)
   Genes: 1582__SBML_DOTYSBML_DOT__peg_._1373

133. isopentadecanoyl-lipoteichoic acid synthesis (n=24), linked, glucose substituted (rxn10304_c), EC 2.4.1.52
   24 UDP-glucose + Isopentadecanoyllipoteichoic acid (n=24), linked, unsubstituted <=> 24 UDP + Isopentadecanoyllipoteichoic acid (n=24), linked, glucose substituted  (cytosol)
   Genes: 1582__SBML_DOTYSBML_DOT__peg_._903 or 1582__SBML_DOTYSBML_DOT__peg_._904

134. rxn03463 (rxn03463_c), EC 2.4.99.8
   CMP-N-acetylneuraminate + GT1a <=> CMP + H+ + GQ1  (cytosol)
   Genes: 1582__SBML_DOTYSBML_DOT__peg_._1587

135. Acylneuraminyl hydrolase (rxn03465_c), EC 3.2.1.18
   Neu5Ac + GT1b <=> H2O + GQ1  (cytosol)
   Genes: 1582__SBML_DOTYSBML_DOT__peg_._320 or 1582__SBML_DOTYSBML_DOT__peg_._767

136. ATP:nucleoside-phosphate phosphotransferase (rxn05814_c), EC 2.7.4.4
   ATP + Nucleoside phosphate <=> ADP + NDP  (cytosol)
   Genes: 1582__SBML_DOTYSBML_DOT__peg_._1580

137. myristoyl-lipoteichoic acid synthesis (n=24), unlinked, D-alanine substituted (rxn10317_c)
   24 ATP + 24 D-Alanine + Myristoyllipoteichoic acid (n=24), linked, unsubstituted => 24 PPi + 24 AMP + 50 H+ + Myristoyllipoteichoic acid (n=24), linked, D-alanine substituted  (cytosol)
   Genes: 1582__SBML_DOTYSBML_DOT__peg_._2798

138. diacylglycerol kinase (n-C14:1) (rxn08296_c), EC 2.7.1.107
   ATP + 1,2-Diacyl-sn-glycerol ditetradec-7-enoyl <=> ADP + 1,2-ditetradec-7-enoyl-sn-glycerol 3-phosphate  (cytosol)
   Genes: 1582__SBML_DOTYSBML_DOT__peg_._1945

139. CDP-diacylglycerol synthetase (n-C14:1) (rxn08308_c), EC 2.7.7.41
   CTP + 1,2-ditetradec-7-enoyl-sn-glycerol 3-phosphate <=> PPi + H+ + CDP-1,2-ditetradec-7-enoylglycerol  (cytosol)
   Genes: 1582__SBML_DOTYSBML_DOT__peg_._1530

140. O3-acetyl-L-serine:thiosulfate 2-amino-2-carboxyethyltransferase (reducing, L-cysteine-forming) (rxn05733_c), EC 2.5.1.47, 2.5.1.49
   H2S2O3 + O-Acetyl-L-serine + trdrd => Acetate + H+ + Sulfite + L-Cysteine + trdox  (cytosol)
   Genes: 1582__SBML_DOTYSBML_DOT__peg_._353

141. citrate oxaloacetate-lyase (forming acetate from the pro-S carboxymethyl group of citrate) (rxn00265_c), EC 4.1.3.6
   Citrate <=> Acetate + Oxaloacetate  (cytosol)
   Genes: 1582__SBML_DOTYSBML_DOT__peg_._2030 or 1582__SBML_DOTYSBML_DOT__peg_._2031 or 1582__SBML_DOTYSBML_DOT__peg_._2029

142. rxn02687 (rxn02687_c), EC 1.1.1.379, 1.2.1.-
   NAD + (R)-Mandelate <=> NADH + H+ + Benzoylformate  (cytosol)
   Genes: 1582__SBML_DOTYSBML_DOT__peg_._1480

143. 4-methyl-pentanoyl-ACP:malonyl-[acyl-carrier-protein] C-acyltransferase (decarboxylating) (rxn05413_c), EC 2.3.1.0
   Malonyl-acyl-carrierprotein- + 4-methyl-pentanoyl-ACP => CO2 + ACP + 6-methyl-3-oxo-heptanoyl-ACP  (cytosol)
   Genes: 1582__SBML_DOTYSBML_DOT__peg_._2618 and 1582__SBML_DOTYSBML_DOT__peg_._2623

144. ATP:sedoheptulose 1-phosphotransferase (rxn02703_c), EC 2.7.1.3
   ATP + Volemulose <=> ADP + Sedoheptulose 1-phosphate  (cytosol)
   Genes: 1582__SBML_DOTYSBML_DOT__peg_._2526

145. reduced-riboflavin:NAD+ oxidoreductase (rxn08521_c), EC 1.5.1.30, 1.5.1.41
   NADH + 2 H+ + Riboflavin <=> NAD + Reduced riboflavin  (cytosol)
   Genes: 1582__SBML_DOTYSBML_DOT__peg_._1590

146. 2-Acetolactate carboxy-lyase (rxn02113_c), EC 4.1.1.5
   H+ + ALCTT => CO2 + ACTN  (cytosol)
   Genes: 1582__SBML_DOTYSBML_DOT__peg_._2837

147. NAD kinase (dTTP) (rxn10060_c), EC 2.7.1.23
   NAD + TTP <=> NADP + H+ + dTDP  (cytosol)
   Genes: 1582__SBML_DOTYSBML_DOT__peg_._893

148. methionyl aminopeptidase (rxn12638_c)
   H2O + gly-pro-L => Glycine + L-Proline  (cytosol)
   Genes: 1582__SBML_DOTYSBML_DOT__peg_._1012 or 1582__SBML_DOTYSBML_DOT__peg_._1594